One subsystem of GFM_MEintmetabat6647_SEED_model (celawson87/reverseEcology), a genome-scale metabolic model of an organism or community that the file does not name: 6 reactions and 5 genes.
The model file names no subsystems; reactions are grouped by the subsystem or pathway that their identifiers have in BiGG, VMH, KEGG or MetaCyc, so a group may be only a fragment of its pathway.

- LL-2,6-Diaminopimelate <-> meso-2,6-Diaminopimelate in the cytosol_0. LL-2,6-Diaminoheptanedioate 2-epimerase (EC 5.1.1.7), encoded by kb|g.236123.CDS.18.
- ATP + UDP-N-acetylmuramoyl-L-alanyl-D-glutamate + meso-2,6-Diaminopimelate -> H+ + Phosphate + UDP-N-acetylmuramoyl-L-alanyl-D-gamma-glutamyl-meso-2-6-diaminopimelate + ADP in the cytosol_0. UDP-N-acetylmuramoyl-L-alanyl-D-glutamate:meso-2,6- (EC 6.3.2.13), encoded by kb|g.236123.CDS.370.
- ATP + UDP-N-acetylmuramoyl-L-alanyl-D-gamma-glutamyl-meso-2-6-diaminopimelate + Ala-Ala -> H+ + Phosphate + ADP + UDP-N-acetylmuramoyl-L-alanyl-D-glutamyl-6-carboxy-L-lysyl-D-alanyl- D-alanine in the cytosol_0. UDP-N-acetylmuramoyl-L-alanyl-D-glutamyl-meso-2,6- (EC 6.3.2.10), encoded by kb|g.236123.CDS.371.
- N-Succinyl-L-2,6-diaminopimelate + 2-Oxoglutarate <-> L-Glutamate + N-Succinyl-L-2-amino-6-oxopimelate in the cytosol_0. N-Succinyl-L-2,6-diaminoheptanedioate:2-ocoglytarate (EC 2.6.1.17), encoded by kb|g.236123.CDS.663.
- CoA + N-Succinyl-L-2-amino-6-oxopimelate -> Succinyl-CoA + H2O + tetrahydrodipicolinate in the cytosol_0. Succinyl-CoA:2,3,4,5-tetrahydropyridine-2,6-dicarboxylate (EC 2.3.1.117), encoded by kb|g.236123.CDS.665.
- L-2-Amino-6-oxopimelate -> H+ + H2O + tetrahydrodipicolinate in the cytosol_0. rxn03012 (EC 3.5.99.-), encoded by unknown gene.

Genes: kb|g.236123.CDS.371, kb|g.236123.CDS.18, kb|g.236123.CDS.370, kb|g.236123.CDS.665, kb|g.236123.CDS.663

Subsystem: Lysine biosynthesis